One subsystem of AGORA2 Streptococcus pneumoniae 2071004, a genome-scale metabolic model of Streptococcus pneumoniae 2071004, version 2.01: 18 reactions and 2 genes.

reaction | equation | compartment | EC | gene rule | PMID
Hydrolysis of L-alanyl-L-aspartate | L-alanyl-L-aspartate + H2O <=> L-alanine + L-aspartate | cytosol | 3.4.11.23 | AMCSP07_RS08190 or AMCSP07_RS04190 | -
Hydrolysis of L-alanyl-L-glutamine | L-alanyl-L-glutamine + H2O <=> L-alanine + L-glutamine | cytosol | 3.4.11.23 | AMCSP07_RS08190 or AMCSP07_RS04190 | -
Hydrolysis of L-alanyl-L-glutamate | L-alanyl-L-glutamate + H2O <=> L-alanine + L-glutamate | cytosol | 3.4.11.23 | AMCSP07_RS08190 or AMCSP07_RS04190 | -
Hydrolysis of L-alanylglycine | L-alanylglycine + H2O <=> L-alanine + Glycine | cytosol | 3.4.11.23 | AMCSP07_RS08190 or AMCSP07_RS04190 | -
Hydrolysis of L-alanyl-L-histidine | L-alanyl-L-histidine + H2O <=> L-alanine + L-histidine | cytosol | 3.4.11.23 | AMCSP07_RS08190 or AMCSP07_RS04190 | -
Hydrolysis of L-alanyl-L-leucine | L-alanyl-L-leucine + H2O <=> L-alanine + L-leucine | cytosol | 3.4.11.23 | AMCSP07_RS08190 or AMCSP07_RS04190 | -
Hydrolysis of L-alanyl-L-threonine | L-alanyl-L-threonine + H2O <=> L-alanine + L-threonine | cytosol | 3.4.11.23 | AMCSP07_RS08190 or AMCSP07_RS04190 | -
Hydrolysis of L-methionyl-L-alanine | H2O + L-methionyl-L-alanine <=> L-alanine + L-methionine | cytosol | 3.4.11.23 | AMCSP07_RS08190 or AMCSP07_RS04190 | -
Hydrolysis of Glycyl-L-methionine | Glycyl-L-methionine + H2O <=> Glycine + L-methionine | cytosol | 3.4.11.23 | AMCSP07_RS08190 or AMCSP07_RS04190 | -
Hydrolysis of Glycyl-L-asparagine | Glycyl-L-asparagine + H2O <=> L-asparagine + Glycine | cytosol | 3.4.11.23 | AMCSP07_RS08190 or AMCSP07_RS04190 | -
Hydrolysis of Glycyl-L-aspartate | Glycyl-L-aspartate + H2O <=> L-aspartate + Glycine | cytosol | 3.4.11.23 | AMCSP07_RS08190 or AMCSP07_RS04190 | -
Hydrolysis of Glycyl-L-glutamine | Glycyl-L-glutamine + H2O <=> L-glutamine + Glycine | cytosol | 3.4.11.23 | AMCSP07_RS08190 or AMCSP07_RS04190 | -
Hydrolysis of Glycyl-L-glutamate | Glycyl-L-glutamate + H2O <=> L-glutamate + Glycine | cytosol | 3.4.11.23 | AMCSP07_RS08190 or AMCSP07_RS04190 | -
Hydrolysis of Glycylleucine | Glycylleucine + H2O <=> Glycine + L-leucine | cytosol | 3.4.11.2 | AMCSP07_RS08190 or AMCSP07_RS04190 | -
Hydrolysis of Glycylphenylalanine | Glycylphenylalanine + H2O <=> Glycine + L-phenylalanine | cytosol | 3.4.11.2 | AMCSP07_RS08190 or AMCSP07_RS04190 | -
Hydrolysis of Prolylglycine | Glycylproline + H2O <=> Glycine + L-proline | cytosol | 3.4.13.18 | AMCSP07_RS08190 or AMCSP07_RS04190 | -
Hydrolysis of Glycyl-L-tyrosine | Glycyl-L-tyrosine + H2O <=> Glycine + L-tyrosine | cytosol | 3.4.11.23 | AMCSP07_RS08190 or AMCSP07_RS04190 | -
Gly-Cys aminopeptidase | Gly-Cys + H2O => L-cysteine + Glycine | cytosol | - | AMCSP07_RS08190 or AMCSP07_RS04190 | -

Subsystem: Peptide metabolism